Transport, extracellular in Holdemania filiformis
Subsystem of Holdemania_filiformis_VPI_J1_31B_1_DSM_12042 (opencobra/cobratoolbox), a genome-scale metabolic model of Holdemania filiformis. It holds 117 reactions and 177 genes.

- acetaldehyde [extracellular space] ⇌ acetaldehyde [cytosol]. acetaldehyde reversible transport, no gene assigned.
- N-acetyl-D-glucosamine [extracellular space] + Phosphoenolpyruvate [cytosol] → N-acetyl-D-glucosamine 6-phosphate(2-) [cytosol] + pyruvate [cytosol]. N-Acetyl-D-glucosamine transport via PEP:Pyr PTS, encoded by 545696.5.peg.1664 and 545696.5.peg.2165 and 545696.5.peg.232.
- acetate [extracellular space] ⇌ acetate [cytosol]. acetate transporter, no gene assigned.
- Water [cytosol] + ATP [cytosol] + L-alanyl-L-aspartate [extracellular space] → proton [cytosol] + hydrogenphosphate [cytosol] + ADP [cytosol] + L-alanyl-L-aspartate [cytosol]. L-alanyl-L-aspartate transport via ABC system, encoded by 545696.5.peg.2180 or (545696.5.peg.2181 and 545696.5.peg.2182 and 545696.5.peg.2183 and 545696.5.peg.2185 and 545696.5.peg.2186 and 545696.5.peg.2187 and 545696.5.peg.2188) or 545696.5.peg.2189 or 545696.5.peg.2203 or 545696.5.peg.2359 or 545696.5.peg.290 or (545696.5.peg.309 and 545696.5.peg.310 and 545696.5.peg.312 and 545696.5.peg.313 and 545696.5.peg.314) or 545696.5.peg.3464.
- Water [cytosol] + ATP [cytosol] + L-alanyl-L-glutamine [extracellular space] → proton [cytosol] + hydrogenphosphate [cytosol] + ADP [cytosol] + L-alanyl-L-glutamine [cytosol]. L-alanyl-L-glutamine transport via ABC system, encoded by 545696.5.peg.2180 or (545696.5.peg.2181 and 545696.5.peg.2182 and 545696.5.peg.2183 and 545696.5.peg.2185 and 545696.5.peg.2186 and 545696.5.peg.2187 and 545696.5.peg.2188) or 545696.5.peg.2189 or 545696.5.peg.2203 or 545696.5.peg.2359 or 545696.5.peg.290 or (545696.5.peg.309 and 545696.5.peg.310 and 545696.5.peg.312 and 545696.5.peg.313 and 545696.5.peg.314) or 545696.5.peg.3464.
- Water [cytosol] + ATP [cytosol] + L-alanyl-L-glutamate [extracellular space] → proton [cytosol] + hydrogenphosphate [cytosol] + ADP [cytosol] + L-alanyl-L-glutamate [cytosol]. L-alanyl-L-glutamate transport via ABC system, encoded by 545696.5.peg.2180 or (545696.5.peg.2181 and 545696.5.peg.2182 and 545696.5.peg.2183 and 545696.5.peg.2185 and 545696.5.peg.2186 and 545696.5.peg.2187 and 545696.5.peg.2188) or 545696.5.peg.2189 or 545696.5.peg.2203 or 545696.5.peg.2359 or 545696.5.peg.290 or (545696.5.peg.309 and 545696.5.peg.310 and 545696.5.peg.312 and 545696.5.peg.313 and 545696.5.peg.314) or 545696.5.peg.3464.
- Water [cytosol] + ATP [cytosol] + L-alanylglycine [extracellular space] → proton [cytosol] + hydrogenphosphate [cytosol] + ADP [cytosol] + L-alanylglycine [cytosol]. L-alanylglycine transport via ABC system, encoded by 545696.5.peg.2180 or (545696.5.peg.2181 and 545696.5.peg.2182 and 545696.5.peg.2183 and 545696.5.peg.2185 and 545696.5.peg.2186 and 545696.5.peg.2187 and 545696.5.peg.2188) or 545696.5.peg.2189 or 545696.5.peg.2203 or 545696.5.peg.2359 or 545696.5.peg.290 or (545696.5.peg.309 and 545696.5.peg.310 and 545696.5.peg.312 and 545696.5.peg.313 and 545696.5.peg.314) or 545696.5.peg.3464.
- Water [cytosol] + ATP [cytosol] + L-alanyl-L-histidine [extracellular space] → proton [cytosol] + hydrogenphosphate [cytosol] + ADP [cytosol] + L-alanyl-L-histidine [cytosol]. L-alanyl-L-histidine transport via ABC system, encoded by 545696.5.peg.2180 or (545696.5.peg.2181 and 545696.5.peg.2182 and 545696.5.peg.2183 and 545696.5.peg.2185 and 545696.5.peg.2186 and 545696.5.peg.2187 and 545696.5.peg.2188) or 545696.5.peg.2189 or 545696.5.peg.2203 or 545696.5.peg.2359 or 545696.5.peg.290 or (545696.5.peg.309 and 545696.5.peg.310 and 545696.5.peg.312 and 545696.5.peg.313 and 545696.5.peg.314) or 545696.5.peg.3464.
- Water [cytosol] + ATP [cytosol] + L-alanyl-L-leucine [extracellular space] → proton [cytosol] + hydrogenphosphate [cytosol] + ADP [cytosol] + L-alanyl-L-leucine [cytosol]. L-alanyl-L-leucine transport via ABC system, encoded by 545696.5.peg.2180 or (545696.5.peg.2181 and 545696.5.peg.2182 and 545696.5.peg.2183 and 545696.5.peg.2185 and 545696.5.peg.2186 and 545696.5.peg.2187 and 545696.5.peg.2188) or 545696.5.peg.2189 or 545696.5.peg.2203 or 545696.5.peg.2359 or 545696.5.peg.290 or (545696.5.peg.309 and 545696.5.peg.310 and 545696.5.peg.312 and 545696.5.peg.313 and 545696.5.peg.314) or 545696.5.peg.3464.
- Water [cytosol] + ATP [cytosol] + L-alanyl-L-threonine [extracellular space] → proton [cytosol] + hydrogenphosphate [cytosol] + ADP [cytosol] + L-alanyl-L-threonine [cytosol]. L-alanyl-L-threonine transport via ABC system, encoded by 545696.5.peg.2180 or (545696.5.peg.2181 and 545696.5.peg.2182 and 545696.5.peg.2183 and 545696.5.peg.2185 and 545696.5.peg.2186 and 545696.5.peg.2187 and 545696.5.peg.2188) or 545696.5.peg.2189 or 545696.5.peg.2203 or 545696.5.peg.2359 or 545696.5.peg.290 or (545696.5.peg.309 and 545696.5.peg.310 and 545696.5.peg.312 and 545696.5.peg.313 and 545696.5.peg.314) or 545696.5.peg.3464.
- proton [extracellular space] + L-alanine [extracellular space] ⇌ proton [cytosol] + L-alanine [cytosol]. L-alanine reversible transport via proton symport, no gene assigned.
- Phosphoenolpyruvate [cytosol] + Arbutin [extracellular space] → Arbutin 6-phosphate [cytosol] + pyruvate [cytosol]. arbutin transport via PEP:Pyr PTS, encoded by (545696.5.peg.1001 and 545696.5.peg.1003) or 545696.5.peg.1031 or 545696.5.peg.1031 or 545696.5.peg.1031 or 545696.5.peg.1226 or 545696.5.peg.1226 or 545696.5.peg.1226 or 545696.5.peg.1697 or 545696.5.peg.1697 or 545696.5.peg.1697 or 545696.5.peg.1893 or 545696.5.peg.1893 or 545696.5.peg.1893 or 545696.5.peg.2071 or 545696.5.peg.2071 or 545696.5.peg.2071 or 545696.5.peg.2081 or 545696.5.peg.2081 or 545696.5.peg.2081 or 545696.5.peg.3038 or 545696.5.peg.3038 or 545696.5.peg.3038 or (545696.5.peg.34 and 545696.5.peg.35) or 545696.5.peg.599 or 545696.5.peg.599 or 545696.5.peg.599 or 545696.5.peg.693 or 545696.5.peg.693 or 545696.5.peg.693 or 545696.5.peg.708 or 545696.5.peg.708 or 545696.5.peg.708.
- Water [cytosol] + ATP [cytosol] + L-arabinose [extracellular space] → proton [cytosol] + hydrogenphosphate [cytosol] + ADP [cytosol] + L-arabinose [cytosol]. L-arabinose transport via ABC system (EC 3.6.3.17), encoded by 545696.5.peg.1205 or 545696.5.peg.3239.
- proton [extracellular space] + Arsenobetaine [extracellular space] ⇌ proton [cytosol] + Arsenobetaine [cytosol]. arsenobetaine transport in via proton symport, encoded by 545696.5.peg.1306.
- proton [extracellular space] + L-asparagine [extracellular space] ⇌ proton [cytosol] + L-asparagine [cytosol]. L-asparagine reversible transport via proton symport, no gene assigned.
- proton [extracellular space] + L-aspartate(1-) [extracellular space] ⇌ proton [cytosol] + L-aspartate(1-) [cytosol]. L-aspartate reversible transport via proton symport, no gene assigned.
- Cholate [extracellular space] + proton [extracellular space] ⇌ proton [cytosol] + Cholate [cytosol]. Bile acid transport, cholate, no gene assigned.
- 3alpha,12alpha-Dihydroxy-7-oxo-5beta-cholanate [extracellular space] + proton [extracellular space] ⇌ proton [cytosol] + 3alpha,12alpha-Dihydroxy-7-oxo-5beta-cholanate [cytosol]. Bile acid transport, 7-Dehydrocholate, no gene assigned.
- Water [cytosol] + ATP [cytosol] + calcium(2+) [extracellular space] → proton [cytosol] + hydrogenphosphate [cytosol] + ADP [cytosol] + calcium(2+) [cytosol]. calcium transport via ABC system (EC 3.6.3, 3.6.3.8), no gene assigned.
- Water [cytosol] + ATP [cytosol] + Cadmium [cytosol] → proton [cytosol] + hydrogenphosphate [cytosol] + ADP [cytosol] + Cadmium [extracellular space]. cadmium transport out via ABC system (EC 3.6.3.3, 3.6.3.46), encoded by 545696.5.peg.1429 or 545696.5.peg.2058.
- Phosphoenolpyruvate [cytosol] + cellobiose [extracellular space] → pyruvate [cytosol] + 6-Phospho-beta-D-glucosyl-(1,4)-D-glucose [cytosol]. cellobiose transport via PEPPyr PTS, encoded by (545696.5.peg.1631 and 545696.5.peg.1632 and 545696.5.peg.1633) or (545696.5.peg.1968 and 545696.5.peg.1969 and 545696.5.peg.1970) or (545696.5.peg.2141 and 545696.5.peg.83 and 545696.5.peg.84) or 545696.5.peg.2388 or (545696.5.peg.2430 and 545696.5.peg.2432) or (545696.5.peg.3256 and 545696.5.peg.3257 and 545696.5.peg.3258) or (545696.5.peg.46 and 545696.5.peg.47 and 545696.5.peg.48).
- Water [cytosol] + ATP [cytosol] + L-cysteinylglycine [extracellular space] → proton [cytosol] + hydrogenphosphate [cytosol] + ADP [cytosol] + L-cysteinylglycine [cytosol]. L-cysteinylglycine transport via ABC system, encoded by 545696.5.peg.2180 or (545696.5.peg.2181 and 545696.5.peg.2182 and 545696.5.peg.2183 and 545696.5.peg.2185 and 545696.5.peg.2186 and 545696.5.peg.2187 and 545696.5.peg.2188) or 545696.5.peg.2189 or 545696.5.peg.2203 or 545696.5.peg.2359 or 545696.5.peg.290 or (545696.5.peg.309 and 545696.5.peg.310 and 545696.5.peg.312 and 545696.5.peg.313 and 545696.5.peg.314) or 545696.5.peg.3464.
- Water [cytosol] + ATP [cytosol] + Choline [extracellular space] → proton [cytosol] + hydrogenphosphate [cytosol] + ADP [cytosol] + Choline [cytosol]. choline transport via ABC system, encoded by 545696.5.peg.3474.
- Water [cytosol] + ATP [cytosol] + Choline sulfate [extracellular space] → proton [cytosol] + hydrogenphosphate [cytosol] + ADP [cytosol] + Choline sulfate [cytosol]. Choline ABC transport, encoded by 545696.5.peg.3474.
- carbon dioxide [extracellular space] ⇌ carbon dioxide [cytosol]. CO2 transporter via diffusion, no gene assigned.
- Water [cytosol] + ATP [cytosol] + L-Carnitine [extracellular space] → proton [cytosol] + hydrogenphosphate [cytosol] + ADP [cytosol] + L-Carnitine [cytosol]. L-carnitine transport via ABC system, encoded by 545696.5.peg.3474.
- proton [extracellular space] + chromate [cytosol] ⇌ proton [cytosol] + chromate [extracellular space]. chromate transport out via proton antiport, encoded by 545696.5.peg.2444 or (545696.5.peg.750 and 545696.5.peg.751).
- proton [extracellular space] + L-cysteine [extracellular space] ⇌ proton [cytosol] + L-cysteine [cytosol]. L-cysteine reversible transport via proton symport, no gene assigned.
- Water [cytosol] + ATP [cytosol] + Co2+ [extracellular space] → proton [cytosol] + hydrogenphosphate [cytosol] + ADP [cytosol] + Co2+ [cytosol]. Cobalt transport via ABC system, no gene assigned.
- Water [cytosol] + ATP [cytosol] + Dextrin [extracellular space] → proton [cytosol] + hydrogenphosphate [cytosol] + ADP [cytosol] + Dextrin [cytosol]. Dextrin uptake via ABC transporter, no gene assigned.
- proton [extracellular space] + (R)-lactate [extracellular space] ⇌ proton [cytosol] + (R)-lactate [cytosol]. D-lactate transport via proton symport, no gene assigned.
- ethanol [extracellular space] ⇌ ethanol [cytosol]. ethanol reversible transport, no gene assigned.
- Water [cytosol] + ATP [cytosol] + Fe2+ [extracellular space] → proton [cytosol] + hydrogenphosphate [cytosol] + ADP [cytosol] + Fe2+ [cytosol]. iron (II) transport via ABC system, encoded by 545696.5.peg.1025 or 545696.5.peg.1124 or 545696.5.peg.1142 or 545696.5.peg.2970.
- Water [cytosol] + ATP [cytosol] + Fe3+ [extracellular space] → proton [cytosol] + hydrogenphosphate [cytosol] + ADP [cytosol] + Fe3+ [cytosol]. iron (III) transport via ABC system (EC 3.6.3.30), no gene assigned.
- Water [cytosol] + ATP [cytosol] + Ferrichrome [extracellular space] → proton [cytosol] + hydrogenphosphate [cytosol] + ADP [cytosol] + Ferrichrome [cytosol]. Ferrichrome transport via ABC module, encoded by 545696.5.peg.2355 and 545696.5.peg.2357.
- Formate [extracellular space] ⇌ Formate [cytosol]. formate transport via diffusion, no gene assigned.
- Phosphoenolpyruvate [cytosol] + D-Fructose [extracellular space] → pyruvate [cytosol] + D-Fructose 1-phosphate [cytosol]. D-fructose transport via PEP:Pyr PTS, encoded by (545696.5.peg.1576 and 545696.5.peg.1578 and 545696.5.peg.1664 and 545696.5.peg.232) or (545696.5.peg.1578 and 545696.5.peg.1664 and 545696.5.peg.232) or (545696.5.peg.1578 and 545696.5.peg.1664 and 545696.5.peg.232 and 545696.5.peg.322) or (545696.5.peg.1578 and 545696.5.peg.1664 and 545696.5.peg.232 and 545696.5.peg.399 and 545696.5.peg.403).
- Phosphoenolpyruvate [cytosol] + galactitol [extracellular space] → pyruvate [cytosol] + Galactitol 1-phosphate [cytosol]. Galactitol transport via PEP:Pyr PTS, encoded by 545696.5.peg.1044 and 545696.5.peg.1045 and 545696.5.peg.1046 and 545696.5.peg.1664 and 545696.5.peg.232.
- Water [cytosol] + ATP [cytosol] + D-Galactose [extracellular space] → proton [cytosol] + hydrogenphosphate [cytosol] + ADP [cytosol] + D-Galactose [cytosol]. D-galactose transport via ABC system (EC 3.6.3.17), encoded by 545696.5.peg.3170 and 545696.5.peg.3171 and 545696.5.peg.3172.
- Water [cytosol] + ATP [cytosol] + D-glucose [extracellular space] → proton [cytosol] + hydrogenphosphate [cytosol] + ADP [cytosol] + D-glucose [cytosol]. D-glucose transport via ABC system (EC 3.6.3.17), encoded by 545696.5.peg.1205 or 545696.5.peg.3239.
- Phosphoenolpyruvate [cytosol] + D-glucose [extracellular space] → D-Glucose 6-phosphate [cytosol] + pyruvate [cytosol]. D-glucose transport via PEP:Pyr PTS, encoded by (545696.5.peg.1664 and 545696.5.peg.2080 and 545696.5.peg.232) or (545696.5.peg.1664 and 545696.5.peg.2162 and 545696.5.peg.232) or (545696.5.peg.1664 and 545696.5.peg.232 and 545696.5.peg.3036) or (545696.5.peg.1664 and 545696.5.peg.232 and 545696.5.peg.33) or (545696.5.peg.1664 and 545696.5.peg.232 and 545696.5.peg.601) or (545696.5.peg.1664 and 545696.5.peg.232 and 545696.5.peg.695) or 545696.5.peg.2080 or 545696.5.peg.2162 or 545696.5.peg.3036 or 545696.5.peg.33 or 545696.5.peg.601 or 545696.5.peg.695.
- proton [extracellular space] + L-glutamine [extracellular space] ⇌ proton [cytosol] + L-glutamine [cytosol]. L-glutamine reversible transport via proton symport, no gene assigned.
- proton [extracellular space] + L-glutamate(1-) [extracellular space] ⇌ proton [cytosol] + L-glutamate(1-) [cytosol]. L-glutamate transport via proton symport, reversible, no gene assigned.
- Water [cytosol] + ATP [cytosol] + Glycyl-L-asparagine [extracellular space] → proton [cytosol] + hydrogenphosphate [cytosol] + ADP [cytosol] + Glycyl-L-asparagine [cytosol]. Glycyl-L-asparagine transport via ABC system, encoded by 545696.5.peg.2180 or (545696.5.peg.2181 and 545696.5.peg.2182 and 545696.5.peg.2183 and 545696.5.peg.2185 and 545696.5.peg.2186 and 545696.5.peg.2187 and 545696.5.peg.2188) or 545696.5.peg.2189 or 545696.5.peg.2203 or 545696.5.peg.2359 or 545696.5.peg.290 or (545696.5.peg.309 and 545696.5.peg.310 and 545696.5.peg.312 and 545696.5.peg.313 and 545696.5.peg.314) or 545696.5.peg.3464.
- Water [cytosol] + ATP [cytosol] + Glycyl-L-aspartate [extracellular space] → proton [cytosol] + hydrogenphosphate [cytosol] + ADP [cytosol] + Glycyl-L-aspartate [cytosol]. Glycyl-L-aspartate transport via ABC system, encoded by 545696.5.peg.2180 or (545696.5.peg.2181 and 545696.5.peg.2182 and 545696.5.peg.2183 and 545696.5.peg.2185 and 545696.5.peg.2186 and 545696.5.peg.2187 and 545696.5.peg.2188) or 545696.5.peg.2189 or 545696.5.peg.2203 or 545696.5.peg.2359 or 545696.5.peg.290 or (545696.5.peg.309 and 545696.5.peg.310 and 545696.5.peg.312 and 545696.5.peg.313 and 545696.5.peg.314) or 545696.5.peg.3464.
- proton [extracellular space] + glycine betaine [extracellular space] ⇌ proton [cytosol] + glycine betaine [cytosol]. Glycine betaine transport via proton symport, reversible, encoded by 545696.5.peg.1306.
- Water [cytosol] + ATP [cytosol] + Glycerol 3-phosphate [extracellular space] → proton [cytosol] + hydrogenphosphate [cytosol] + ADP [cytosol] + Glycerol 3-phosphate [cytosol]. sn-Glycerol 3-phosphate transport via ABC system (EC 3.6.3.20), encoded by 545696.5.peg.2099.
- Water [cytosol] + ATP [cytosol] + Gly-Cys [extracellular space] → proton [cytosol] + hydrogenphosphate [cytosol] + ADP [cytosol] + Gly-Cys [cytosol]. Gly-Cys ABC transporter, encoded by 545696.5.peg.2180 or (545696.5.peg.2181 and 545696.5.peg.2182 and 545696.5.peg.2183 and 545696.5.peg.2185 and 545696.5.peg.2186 and 545696.5.peg.2187 and 545696.5.peg.2188) or 545696.5.peg.2189 or 545696.5.peg.2203 or 545696.5.peg.2359 or 545696.5.peg.290 or (545696.5.peg.309 and 545696.5.peg.310 and 545696.5.peg.312 and 545696.5.peg.313 and 545696.5.peg.314) or 545696.5.peg.3464.
- Water [cytosol] + ATP [cytosol] + Glycyl-L-glutamine [extracellular space] → proton [cytosol] + hydrogenphosphate [cytosol] + ADP [cytosol] + Glycyl-L-glutamine [cytosol]. Glycyl-L-glutamine transport via ABC system, encoded by 545696.5.peg.2180 or (545696.5.peg.2181 and 545696.5.peg.2182 and 545696.5.peg.2183 and 545696.5.peg.2185 and 545696.5.peg.2186 and 545696.5.peg.2187 and 545696.5.peg.2188) or 545696.5.peg.2189 or 545696.5.peg.2203 or 545696.5.peg.2359 or 545696.5.peg.290 or (545696.5.peg.309 and 545696.5.peg.310 and 545696.5.peg.312 and 545696.5.peg.313 and 545696.5.peg.314) or 545696.5.peg.3464.
- Water [cytosol] + ATP [cytosol] + Glycyl-L-glutamate [extracellular space] → proton [cytosol] + hydrogenphosphate [cytosol] + ADP [cytosol] + Glycyl-L-glutamate [cytosol]. Glycyl-L-glutamate transport via ABC system, encoded by 545696.5.peg.2180 or (545696.5.peg.2181 and 545696.5.peg.2182 and 545696.5.peg.2183 and 545696.5.peg.2185 and 545696.5.peg.2186 and 545696.5.peg.2187 and 545696.5.peg.2188) or 545696.5.peg.2189 or 545696.5.peg.2203 or 545696.5.peg.2359 or 545696.5.peg.290 or (545696.5.peg.309 and 545696.5.peg.310 and 545696.5.peg.312 and 545696.5.peg.313 and 545696.5.peg.314) or 545696.5.peg.3464.
- proton [extracellular space] + Glycylleucine [extracellular space] → proton [cytosol] + Glycylleucine [cytosol]. transport of Glycylleucine by the apical PEPT1 amino acid transporters across the brush border cells of the enterocytes of the intestine and renal cells, encoded by 545696.5.peg.2180 or (545696.5.peg.2181 and 545696.5.peg.2182 and 545696.5.peg.2183 and 545696.5.peg.2185 and 545696.5.peg.2186 and 545696.5.peg.2187 and 545696.5.peg.2188) or 545696.5.peg.2189 or 545696.5.peg.2203 or 545696.5.peg.2359 or 545696.5.peg.290 or (545696.5.peg.309 and 545696.5.peg.310 and 545696.5.peg.312 and 545696.5.peg.313 and 545696.5.peg.314) or 545696.5.peg.3464.
- Water [cytosol] + ATP [cytosol] + Glycyl-L-methionine [extracellular space] → proton [cytosol] + hydrogenphosphate [cytosol] + ADP [cytosol] + Glycyl-L-methionine [cytosol]. Glycyl-L-methionine transport via ABC system, encoded by 545696.5.peg.2180 or (545696.5.peg.2181 and 545696.5.peg.2182 and 545696.5.peg.2183 and 545696.5.peg.2185 and 545696.5.peg.2186 and 545696.5.peg.2187 and 545696.5.peg.2188) or 545696.5.peg.2189 or 545696.5.peg.2203 or 545696.5.peg.2359 or 545696.5.peg.290 or (545696.5.peg.309 and 545696.5.peg.310 and 545696.5.peg.312 and 545696.5.peg.313 and 545696.5.peg.314) or 545696.5.peg.3464.
- Water [cytosol] + ATP [cytosol] + Glycylphenylalanine [extracellular space] → proton [cytosol] + hydrogenphosphate [cytosol] + ADP [cytosol] + Glycylphenylalanine [cytosol]. Glycyl-L-phenylalanine transport via ABC system, encoded by 545696.5.peg.2180 or (545696.5.peg.2181 and 545696.5.peg.2182 and 545696.5.peg.2183 and 545696.5.peg.2185 and 545696.5.peg.2186 and 545696.5.peg.2187 and 545696.5.peg.2188) or 545696.5.peg.2189 or 545696.5.peg.2203 or 545696.5.peg.2359 or 545696.5.peg.290 or (545696.5.peg.309 and 545696.5.peg.310 and 545696.5.peg.312 and 545696.5.peg.313 and 545696.5.peg.314) or 545696.5.peg.3464.
- Water [cytosol] + ATP [cytosol] + Glycylproline [extracellular space] → proton [cytosol] + hydrogenphosphate [cytosol] + ADP [cytosol] + Glycylproline [cytosol]. Glycyl-L-proline transport via ABC system, encoded by 545696.5.peg.2180 or (545696.5.peg.2181 and 545696.5.peg.2182 and 545696.5.peg.2183 and 545696.5.peg.2185 and 545696.5.peg.2186 and 545696.5.peg.2187 and 545696.5.peg.2188) or 545696.5.peg.2189 or 545696.5.peg.2203 or 545696.5.peg.2359 or 545696.5.peg.290 or (545696.5.peg.309 and 545696.5.peg.310 and 545696.5.peg.312 and 545696.5.peg.313 and 545696.5.peg.314) or 545696.5.peg.3464.
- Water [cytosol] + ATP [cytosol] + Glycyl-L-tyrosine [extracellular space] → proton [cytosol] + hydrogenphosphate [cytosol] + ADP [cytosol] + Glycyl-L-tyrosine [cytosol]. Glycyl-L-tyrosine transport via ABC system, encoded by 545696.5.peg.2180 or (545696.5.peg.2181 and 545696.5.peg.2182 and 545696.5.peg.2183 and 545696.5.peg.2185 and 545696.5.peg.2186 and 545696.5.peg.2187 and 545696.5.peg.2188) or 545696.5.peg.2189 or 545696.5.peg.2203 or 545696.5.peg.2359 or 545696.5.peg.290 or (545696.5.peg.309 and 545696.5.peg.310 and 545696.5.peg.312 and 545696.5.peg.313 and 545696.5.peg.314) or 545696.5.peg.3464.
- proton [extracellular space] + Glycine [extracellular space] ⇌ proton [cytosol] + Glycine [cytosol]. glycine reversible transport via proton symport, no gene assigned.
- Water [extracellular space] ⇌ Water [cytosol]. H2O transport via diffusion, no gene assigned.
- Water [cytosol] + ATP [cytosol] + Hg2+ [cytosol] → proton [cytosol] + hydrogenphosphate [cytosol] + ADP [cytosol] + Hg2+ [extracellular space]. Mercury (Hg+2) ABC transporter, encoded by 545696.5.peg.1429 or 545696.5.peg.2058.
- proton [extracellular space] + L-histidine [extracellular space] ⇌ proton [cytosol] + L-histidine [cytosol]. L-histidine reversible transport via proton symport, no gene assigned.
- Hypoxanthine [extracellular space] ⇌ Hypoxanthine [cytosol]. Hypoxanthine transport, encoded by 545696.5.peg.3160.
- Water [cytosol] + ATP [cytosol] + L-isoleucine [extracellular space] → proton [cytosol] + hydrogenphosphate [cytosol] + ADP [cytosol] + L-isoleucine [cytosol]. L-isoleucine transport via ABC system, encoded by 545696.5.peg.2121 and 545696.5.peg.2122 and 545696.5.peg.2123 and 545696.5.peg.2124 and 545696.5.peg.2125.
- proton [extracellular space] + L-isoleucine [extracellular space] ⇌ proton [cytosol] + L-isoleucine [cytosol]. L-isoleucine reversible transport via proton symport, encoded by 545696.5.peg.1061 or 545696.5.peg.2600.
- Water [cytosol] + ATP [cytosol] + L-leucine [extracellular space] → proton [cytosol] + hydrogenphosphate [cytosol] + ADP [cytosol] + L-leucine [cytosol]. L-leucine transport via ABC system, encoded by 545696.5.peg.2121 and 545696.5.peg.2122 and 545696.5.peg.2123 and 545696.5.peg.2124 and 545696.5.peg.2125.
- proton [extracellular space] + L-leucine [extracellular space] ⇌ proton [cytosol] + L-leucine [cytosol]. L-leucine reversible transport via proton symport, encoded by 545696.5.peg.1061 or 545696.5.peg.2600.
- Water [cytosol] + ATP [cytosol] + L-lysinium(1+) [extracellular space] → proton [cytosol] + hydrogenphosphate [cytosol] + ADP [cytosol] + L-lysinium(1+) [cytosol]. L-lysine transport via ABC system (EC 3.6.3.21), no gene assigned.
- proton [extracellular space] + (S)-lactate [extracellular space] ⇌ proton [cytosol] + (S)-lactate [cytosol]. L-lactate reversible transport via proton symport, no gene assigned.
- Water [cytosol] + ATP [cytosol] + Maltohexaose [extracellular space] → proton [cytosol] + hydrogenphosphate [cytosol] + ADP [cytosol] + Maltohexaose [cytosol]. maltohexaose transport via ABC system, encoded by 545696.5.peg.1647.
- Water [cytosol] + ATP [cytosol] + maltotriose [extracellular space] → proton [cytosol] + hydrogenphosphate [cytosol] + ADP [cytosol] + maltotriose [cytosol]. Maltotriose transport via ABC system (EC 3.6.3), encoded by 545696.5.peg.1647.
- Water [cytosol] + ATP [cytosol] + Maltose [extracellular space] → proton [cytosol] + hydrogenphosphate [cytosol] + ADP [cytosol] + Maltose [cytosol]. maltose transport via ABC system (EC 3.6.3.19), encoded by 545696.5.peg.1205 or 545696.5.peg.1647 or 545696.5.peg.3239.
- Phosphoenolpyruvate [cytosol] + D-Mannose [extracellular space] → pyruvate [cytosol] + D-Mannose 6-phosphate [cytosol]. D-mannose transport via PEP:Pyr PTS, encoded by (545696.5.peg.1068 and 545696.5.peg.438 and 545696.5.peg.439 and 545696.5.peg.64) or (545696.5.peg.112 and 545696.5.peg.3504 and 545696.5.peg.3505 and 545696.5.peg.475 and 545696.5.peg.476 and 545696.5.peg.477) or 545696.5.peg.1721 or 545696.5.peg.1721 or (545696.5.peg.1728 and 545696.5.peg.1730) or 545696.5.peg.1730 or 545696.5.peg.181 or (545696.5.peg.1811 and 545696.5.peg.1812 and 545696.5.peg.1813 and 545696.5.peg.2509 and 545696.5.peg.2512 and 545696.5.peg.2516) or 545696.5.peg.215 or (545696.5.peg.22 and 545696.5.peg.844) or (545696.5.peg.275 and 545696.5.peg.276) or (545696.5.peg.3318 and 545696.5.peg.615) or (545696.5.peg.3382 and 545696.5.peg.3383 and 545696.5.peg.3385) or (545696.5.peg.491 and 545696.5.peg.493 and 545696.5.peg.494) or 545696.5.peg.607 or 545696.5.peg.607 or 545696.5.peg.615 or (545696.5.peg.902 and 545696.5.peg.904 and 545696.5.peg.906 and 545696.5.peg.907) or 545696.5.peg.917 or (545696.5.peg.926 and 545696.5.peg.927 and 545696.5.peg.928 and 545696.5.peg.929).
- Water [cytosol] + ATP [cytosol] + L-methionyl-L-alanine [extracellular space] → proton [cytosol] + hydrogenphosphate [cytosol] + ADP [cytosol] + L-methionyl-L-alanine [cytosol]. L-methionyl-L-alanine transport via ABC system, encoded by 545696.5.peg.2180 or (545696.5.peg.2181 and 545696.5.peg.2182 and 545696.5.peg.2183 and 545696.5.peg.2185 and 545696.5.peg.2186 and 545696.5.peg.2187 and 545696.5.peg.2188) or 545696.5.peg.2189 or 545696.5.peg.2203 or 545696.5.peg.2359 or 545696.5.peg.290 or (545696.5.peg.309 and 545696.5.peg.310 and 545696.5.peg.312 and 545696.5.peg.313 and 545696.5.peg.314) or 545696.5.peg.3464.
- Water [cytosol] + ATP [cytosol] + D-Methionine [extracellular space] → proton [cytosol] + hydrogenphosphate [cytosol] + ADP [cytosol] + D-Methionine [cytosol]. D-methionine transport via ABC system, encoded by 545696.5.peg.1366 and 545696.5.peg.1367 and 545696.5.peg.1368.
- Water [cytosol] + ATP [cytosol] + L-Methionine Sulfoxide [extracellular space] → proton [cytosol] + hydrogenphosphate [cytosol] + ADP [cytosol] + L-Methionine Sulfoxide [cytosol]. L-methionine S-oxide transport via ABC system, encoded by 545696.5.peg.1366 and 545696.5.peg.1367 and 545696.5.peg.1368.
- Reduced thioredoxin + L-Methionine Sulfoxide ⇌ Water + Oxidized thioredoxin + L-methionine in the cytosol. L-methionine-S-oxide reductase, reversible, encoded by 545696.5.peg.2418.
- Water [cytosol] + ATP [cytosol] + L-methionine-R-sulfoxide [extracellular space] → proton [cytosol] + hydrogenphosphate [cytosol] + ADP [cytosol] + L-methionine-R-sulfoxide [cytosol]. L-methionine R-oxide transport via ABC system, encoded by 545696.5.peg.1366 and 545696.5.peg.1367 and 545696.5.peg.1368.
- Water [cytosol] + ATP [cytosol] + L-methionine [extracellular space] → proton [cytosol] + hydrogenphosphate [cytosol] + ADP [cytosol] + L-methionine [cytosol]. L-methionine transport via ABC system, encoded by 545696.5.peg.1366 and 545696.5.peg.1367 and 545696.5.peg.1368.
- Water [cytosol] + ATP [cytosol] + Mn2+ [extracellular space] → proton [cytosol] + hydrogenphosphate [cytosol] + ADP [cytosol] + Mn2+ [cytosol]. manganese transport via ABC system (EC 3.6.3.35), no gene assigned.
- proton [cytosol] + Nicotinate [cytosol] ⇌ proton [extracellular space] + Nicotinate [extracellular space]. Nicotinic acid transport by proton symport reversible, no gene assigned.
- Ammonium [extracellular space] ⇌ Ammonium [cytosol]. NH4tb, no gene assigned.
- Water [cytosol] + NMN [extracellular space] → proton [cytosol] + alpha-D-Ribose 5-phosphate [cytosol] + Nicotinamide [cytosol]. NMN transport via NMN glycohydrolase (EC 3.2.2.14), no gene assigned.
- O2 [extracellular space] ⇌ O2 [cytosol]. o2 transport (diffusion), no gene assigned.
- Water [cytosol] + ATP [cytosol] + Lead [cytosol] → proton [cytosol] + hydrogenphosphate [cytosol] + ADP [cytosol] + Lead [extracellular space]. Lead (Pb+2) ABC transporter, encoded by 545696.5.peg.1429 or 545696.5.peg.2058.
- proton [extracellular space] + L-phenylalanine [extracellular space] ⇌ proton [cytosol] + L-phenylalanine [cytosol]. L-phenylalanine reversible transport via proton symport, no gene assigned.
- Water [cytosol] + ATP [cytosol] + hydrogenphosphate [extracellular space] → proton [cytosol] + 2 hydrogenphosphate [cytosol] + ADP [cytosol]. phosphate transport via ABC system (EC 3.6.3.27), encoded by 545696.5.peg.2801 and 545696.5.peg.2802 and 545696.5.peg.2804 and 545696.5.peg.2805.
- proton [extracellular space] + hydrogenphosphate [extracellular space] ⇌ proton [cytosol] + hydrogenphosphate [cytosol]. PIt6b, encoded by 545696.5.peg.1373.
- 3 Sodium [extracellular space] + hydrogenphosphate [extracellular space] ⇌ hydrogenphosphate [cytosol] + 3 Sodium [cytosol]. phosphate transport in/out via three Na+ symporter, encoded by 545696.5.peg.1729 or 545696.5.peg.271 or (545696.5.peg.2808 and 545696.5.peg.2927).
- Sodium [extracellular space] + (R)-Pantothenate [extracellular space] → Sodium [cytosol] + (R)-Pantothenate [cytosol]. Pantothenate sodium symporter, no gene assigned.
- proton [cytosol] + Diphosphate [cytosol] → proton [extracellular space] + Diphosphate [extracellular space]. Diphosphate export via proton symport, encoded by 545696.5.peg.1373.
- proton [extracellular space] + L-proline [extracellular space] ⇌ proton [cytosol] + L-proline [cytosol]. L-proline reversible transport via proton symport, no gene assigned.
- Water [cytosol] + ATP [cytosol] + Putrescine [extracellular space] → proton [cytosol] + hydrogenphosphate [cytosol] + ADP [cytosol] + Putrescine [cytosol]. Putrescine-ABC transport (EC 3.6.3.31), encoded by (545696.5.peg.1192 and 545696.5.peg.1194 and 545696.5.peg.1195 and 545696.5.peg.1196) or (545696.5.peg.325 and 545696.5.peg.326 and 545696.5.peg.327 and 545696.5.peg.328).
- Pyridoxal [extracellular space] ⇌ Pyridoxal [cytosol]. Pyridoxal transport, no gene assigned.
- proton [extracellular space] + Riboflavin [extracellular space] ⇌ proton [cytosol] + Riboflavin [cytosol]. riboflavin transport in via proton symport reversible, encoded by 545696.5.peg.3113.
- Phosphoenolpyruvate [cytosol] + Salicin [extracellular space] → Salicin 6-phosphate [cytosol] + pyruvate [cytosol]. salicin transport via PEP:Pyr PTS, encoded by (545696.5.peg.1001 and 545696.5.peg.1003) or 545696.5.peg.1031 or 545696.5.peg.1031 or 545696.5.peg.1031 or 545696.5.peg.1226 or 545696.5.peg.1226 or 545696.5.peg.1226 or 545696.5.peg.1697 or 545696.5.peg.1697 or 545696.5.peg.1697 or 545696.5.peg.1893 or 545696.5.peg.1893 or 545696.5.peg.1893 or 545696.5.peg.2071 or 545696.5.peg.2071 or 545696.5.peg.2071 or 545696.5.peg.2081 or 545696.5.peg.2081 or 545696.5.peg.2081 or 545696.5.peg.3038 or 545696.5.peg.3038 or 545696.5.peg.3038 or (545696.5.peg.34 and 545696.5.peg.35) or 545696.5.peg.599 or 545696.5.peg.599 or 545696.5.peg.599 or 545696.5.peg.693 or 545696.5.peg.693 or 545696.5.peg.693 or 545696.5.peg.708 or 545696.5.peg.708 or 545696.5.peg.708.
- proton [extracellular space] + L-serine [extracellular space] ⇌ proton [cytosol] + L-serine [cytosol]. L-serine reversible transport via proton symport, no gene assigned.
- proton [extracellular space] + sulfate [extracellular space] ⇌ proton [cytosol] + sulfate [cytosol]. sulfate transport in via proton symport, no gene assigned.
- Water [cytosol] + ATP [cytosol] + Spermidine [extracellular space] → proton [cytosol] + hydrogenphosphate [cytosol] + ADP [cytosol] + Spermidine [cytosol]. spermidine transport via ABC system (EC 3.6.3.31), encoded by (545696.5.peg.1192 and 545696.5.peg.1194 and 545696.5.peg.1195 and 545696.5.peg.1196) or (545696.5.peg.325 and 545696.5.peg.326 and 545696.5.peg.327 and 545696.5.peg.328).
- proton [extracellular space] + Succinate [extracellular space] ⇌ proton [cytosol] + Succinate [cytosol]. succinate transport via proton symport, no gene assigned.
- Phosphoenolpyruvate [cytosol] + Sucrose [extracellular space] → pyruvate [cytosol] + Sucrose 6-phosphate [cytosol]. sucrose transport via PEP:Pyr PTS, encoded by 545696.5.peg.1664 and 545696.5.peg.232 and 545696.5.peg.3194.
- proton [extracellular space] + Thymidine [extracellular space] ⇌ proton [cytosol] + Thymidine [cytosol]. thymidine transport in via proton symport reversible, no gene assigned.
- proton [extracellular space] + L-threonine [extracellular space] ⇌ proton [cytosol] + L-threonine [cytosol]. L-threonine reversible transport via proton symport, no gene assigned.
- proton [extracellular space] + L-tryptophan [extracellular space] ⇌ proton [cytosol] + L-tryptophan [cytosol]. L-tryptophan reversible transport via proton symport, no gene assigned.
- proton [extracellular space] + L-tyrosine [extracellular space] ⇌ proton [cytosol] + L-tyrosine [cytosol]. L-tyrosine reversible transport via proton symport, no gene assigned.
- proton [extracellular space] + uracil [extracellular space] ⇌ proton [cytosol] + uracil [cytosol]. uracil transport in via proton symport reversible, encoded by 545696.5.peg.2786.
- Urea [extracellular space] ⇌ Urea [cytosol]. Urea transport via facilitate diffusion, no gene assigned.
- Water [cytosol] + ATP [cytosol] + L-valine [extracellular space] → proton [cytosol] + hydrogenphosphate [cytosol] + ADP [cytosol] + L-valine [cytosol]. L-valine transport via ABC system, encoded by 545696.5.peg.2121 and 545696.5.peg.2122 and 545696.5.peg.2123 and 545696.5.peg.2124 and 545696.5.peg.2125.
- proton [extracellular space] + L-valine [extracellular space] ⇌ proton [cytosol] + L-valine [cytosol]. L-valine reversible transport via proton symport, encoded by 545696.5.peg.1061 or 545696.5.peg.2600.
- Water [cytosol] + ATP [cytosol] + Zinc [extracellular space] → proton [cytosol] + hydrogenphosphate [cytosol] + ADP [cytosol] + Zinc [cytosol]. zinc transport via ABC system (EC 3.6.3.5), encoded by 545696.5.peg.1434.
- Chloride [extracellular space] ⇌ Chloride [cytosol]. Major Facilitator(MFS) TCDB:2.A.1.14.6, no gene assigned.
- Water [cytosol] + ATP [cytosol] + Cu2+ [extracellular space] → proton [cytosol] + hydrogenphosphate [cytosol] + ADP [cytosol] + Cu2+ [cytosol]. Copper transport via ABC system (EC 3.6.3.4), encoded by 545696.5.peg.1429 or 545696.5.peg.2058.
- Water [cytosol] + ATP [cytosol] + Cu2+ [cytosol] → proton [cytosol] + hydrogenphosphate [cytosol] + ADP [cytosol] + Cu2+ [extracellular space]. Copper export via ATPase (EC 3.6.3, 3.6.3.4), encoded by 545696.5.peg.1429 or 545696.5.peg.2058.
- Water [cytosol] + ATP [cytosol] + potassium [extracellular space] → hydrogenphosphate [cytosol] + ADP [cytosol] + proton [extracellular space] + potassium [cytosol]. H+/K+ gastric/non-gastric P-ATPase and ABC ATPase (EC 3.6.3.10, 3.6.3.12), encoded by 545696.5.peg.702 and 545696.5.peg.703 and 545696.5.peg.704.
- potassium [extracellular space] ⇌ potassium [cytosol]. potassium transport via uniport reversible (facilitated diffusion), encoded by 545696.5.peg.1591.
- proton [extracellular space] + potassium [cytosol] → proton [cytosol] + potassium [extracellular space]. potassium proton antiporter irreversible, encoded by (545696.5.peg.10 and 545696.5.peg.8 and 545696.5.peg.9) or (545696.5.peg.1549 and 545696.5.peg.1550) or (545696.5.peg.2061 and 545696.5.peg.2062).
- Water [cytosol] + ATP [cytosol] + magnesium [extracellular space] → proton [cytosol] + hydrogenphosphate [cytosol] + ADP [cytosol] + magnesium [cytosol]. magnesium transport via ABC system (EC 3.6.3.2), no gene assigned.
- magnesium [cytosol] ⇌ magnesium [extracellular space]. magnesium transport in/out via permease (no H+), encoded by 545696.5.peg.2103 or 545696.5.peg.2488.
- Water [cytosol] + ATP [cytosol] + Ornithine [extracellular space] → proton [cytosol] + hydrogenphosphate [cytosol] + ADP [cytosol] + Ornithine [cytosol]. ornithine transport via ABC system (EC 3.6.3.21), no gene assigned.
- L-argininium(1+) [extracellular space] + Ornithine [cytosol] ⇌ Ornithine [extracellular space] + L-argininium(1+) [cytosol]. Y+LAT2 Utilized transport, encoded by 545696.5.peg.2680.